iCN718 strain model 470.3357: Aminophosphonate metabolism
Organism: Acinetobacter baumannii strain 470.3357
3 reactions and 5 genes.

- 2-Aminoethylphosphonate + Pyruvate <-> Phosphonoacetaldehyde + L-Alanine in the cytosol. 2 aminoethylphosphonate pyruvate transaminase (EC 2.6.1.37), encoded by ABAYE2318.
- Phosphonoacetaldehyde + H2O <-> Acetaldehyde + Phosphate in the cytosol. Phosphonoacetaldehyde hydrolase (EC 3.11.1.1), encoded by ABAYE2317.
- 2-Aminoethylphosphonate + N-acylsphingosine <-> CMP C9H12N3O8P + Ceramide 1-phosphate(2-) in the cytosol. CERMT, encoded by ABAYE1103 or ABAYE3258 or ABAYE3750.